One subsystem of 152 (SBRG/bigg_models), a genome-scale metabolic model of an organism or community that the file does not name: 52 reactions and 14 genes.

- Flavin adenine dinucleotide oxidized + Butanoyl-CoA <=> Flavin adenine dinucleotide reduced + Crotonoyl-CoA in the cytosol. Acyl-CoA dehydrogenase (butanoyl-CoA) (EC 1.3.3.6, 1.3.8.1, 1.3.8.7), encoded by EKO11_3680.
- (S)-3-Hydroxybutanoyl-CoA <=> Crotonoyl-CoA + H2O in the cytosol. 3-hydroxyacyl-CoA dehydratase (3-hydroxybutanoyl-CoA) (EC 4.2.1.150, 4.2.1.17, 4.2.1.55), encoded by EKO11_4513 or EKO11_1425.
- Hexanoyl-CoA (n-C6:0CoA) + Flavin adenine dinucleotide oxidized <=> trans-Hex-2-enoyl-CoA + Flavin adenine dinucleotide reduced in the cytosol. Acyl-CoA dehydrogenase (hexanoyl-CoA) (EC 1.3.99.3), encoded by EKO11_3680.
- (S)-3-Hydroxyhexanoyl-CoA <=> trans-Hex-2-enoyl-CoA + H2O in the cytosol. 3-hydroxyacyl-CoA dehydratase (3-hydroxyhexanoyl-CoA) (EC 4.2.1.17, 4.2.1.74), encoded by EKO11_4513 or EKO11_1425.
- Flavin adenine dinucleotide oxidized + Octanoyl-CoA (n-C8:0CoA) <=> trans-Oct-2-enoyl-CoA + Flavin adenine dinucleotide reduced in the cytosol. Acyl-CoA dehydrogenase (octanoyl-CoA) (EC 1.3.3.6, 1.3.8.7, 1.3.8.8), encoded by EKO11_3680.
- (S)-3-Hydroxyoctanoyl-CoA <=> H2O + trans-Oct-2-enoyl-CoA in the cytosol. 3-hydroxyacyl-CoA dehydratase (3-hydroxyoctanoyl-CoA) (EC 4.2.1.17, 4.2.1.74), encoded by EKO11_4513 or EKO11_1425.
- Flavin adenine dinucleotide oxidized + Decanoyl-CoA (n-C10:0CoA) <=> Flavin adenine dinucleotide reduced + trans-Dec-2-enoyl-CoA in the cytosol. Acyl-CoA dehydrogenase (decanoyl-CoA) (EC 1.3.99.3), encoded by EKO11_3680.
- (S)-3-Hydroxydecanoyl-CoA <=> trans-Dec-2-enoyl-CoA + H2O in the cytosol. 3-hydroxyacyl-CoA dehydratase (3-hydroxydecanoyl-CoA) (EC 4.2.1.17, 4.2.1.74), encoded by EKO11_4513 or EKO11_1425.
- Flavin adenine dinucleotide oxidized + Dodecanoyl-CoA (n-C12:0CoA) <=> Flavin adenine dinucleotide reduced + trans-Dodec-2-enoyl-CoA in the cytosol. Acyl-CoA dehydrogenase (dodecanoyl-CoA) (EC 1.3.3.6, 1.3.8.7, 1.3.8.8), encoded by EKO11_3680.
- (S)-3-Hydroxydodecanoyl-CoA <=> trans-Dodec-2-enoyl-CoA + H2O in the cytosol. 3-hydroxyacyl-CoA dehydratase (3-hydroxydodecanoyl-CoA) (EC 4.2.1.17, 4.2.1.74), encoded by EKO11_4513 or EKO11_1425.
- Flavin adenine dinucleotide oxidized + Tetradecanoyl-CoA (n-C14:0CoA) <=> trans-Tetradec-2-enoyl-CoA + Flavin adenine dinucleotide reduced in the cytosol. Acyl-CoA dehydrogenase (tetradecanoyl-CoA) (EC 1.3.3.6, 1.3.8.7, 1.3.8.8), encoded by EKO11_3680.
- Tetradecenoyl-CoA (n-C14:1CoA) <=> trans-Tetradec-2-enoyl-CoA in the cytosol. 3-cis-2-trans-enoyl-CoA isomerase (EC 5.3.3.8), encoded by EKO11_4513.
- (S)-3-Hydroxytetradecanoyl-CoA <=> trans-Tetradec-2-enoyl-CoA + H2O in the cytosol. 3-hydroxyacyl-CoA dehydratase (3-hydroxytetradecanoyl-CoA) (EC 4.2.1.17, 4.2.1.74), encoded by EKO11_4513 or EKO11_1425.
- Flavin adenine dinucleotide oxidized + Stearoyl-CoA (n-C18:0CoA) <=> Flavin adenine dinucleotide reduced + trans-Octadec-2-enoyl-CoA in the cytosol. Acyl-CoA dehydrogenase (octadecanoyl-CoA), encoded by EKO11_3680.
- Octadecenoyl-CoA (n-C18:1CoA) <=> trans-Octadec-2-enoyl-CoA in the cytosol. 3-cis-2-trans-enoyl-CoA isomerase (EC 5.3.3.8), encoded by EKO11_4513.
- (S)-3-Hydroxyoctadecanoyl-CoA <=> trans-Octadec-2-enoyl-CoA + H2O in the cytosol. 3-hydroxyacyl-CoA dehydratase (3-hydroxyoctadecanoyl-CoA) (EC 4.2.1.134, 4.2.1.17), encoded by EKO11_4513 or EKO11_1425.
- Hexadecenoyl-CoA (n-C16:1CoA) <=> trans-Hexadec-2-enoyl-CoA in the cytosol. 3-cis-2-trans-enoyl-CoA isomerase (EC 5.3.3.8), encoded by EKO11_4513.
- Flavin adenine dinucleotide oxidized + Palmitoyl-CoA (n-C16:0CoA) <=> trans-Hexadec-2-enoyl-CoA + Flavin adenine dinucleotide reduced in the cytosol. Acyl-CoA dehydrogenase (hexadecanoyl-CoA) (EC 1.3.3.6, 1.3.8.7, 1.3.8.8), encoded by EKO11_3680.
- (S)-3-Hydroxyhexadecanoyl-CoA <=> trans-Hexadec-2-enoyl-CoA + H2O in the cytosol. 3-hydroxyacyl-CoA dehydratase (3-hydroxyhexadecanoyl-CoA) (EC 4.2.1.17, 4.2.1.74), encoded by EKO11_4513 or EKO11_1425.
- Octadecenoyl-CoA (n-C18:1CoA) => trans-Octadec-2-enoyl-CoA in the cytosol. ODECOAI, encoded by EKO11_4513.
- Hexadecenoyl-CoA (n-C16:1CoA) => trans-Hexadec-2-enoyl-CoA in the cytosol. HDCOAI, encoded by EKO11_4513.
- Tetradecenoyl-CoA (n-C14:1CoA) => trans-Tetradec-2-enoyl-CoA in the cytosol. TDECOAI, encoded by EKO11_4513.
- 2 Acetyl-CoA <=> Acetoacetyl-CoA + Coenzyme A in the cytosol. Acetyl-CoA C-acetyltransferase (EC 2.3.1.9), encoded by EKO11_1424 or EKO11_4514.
- Nicotinamide adenine dinucleotide - reduced + Acetoacetyl-CoA + H+ <=> Nicotinamide adenine dinucleotide + (S)-3-Hydroxybutanoyl-CoA in the cytosol. 3-hydroxyacyl-CoA dehydrogenase (acetoacetyl-CoA) (EC 1.1.1.35), encoded by EKO11_4513 or EKO11_1425.
- (S)-3-Hydroxybutanoyl-CoA + Nicotinamide adenine dinucleotide => Acetoacetyl-CoA + H+ + Nicotinamide adenine dinucleotide - reduced in the cytosol. 3-hydroxyacyl-CoA dehydrogenase (acetoacetyl-CoA) (EC 1.1.1.35), encoded by EKO11_4513 or EKO11_1425.
- Acetyl-CoA + Butanoyl-CoA <=> 3-Oxohexanoyl-CoA + Coenzyme A in the cytosol. Acetyl-CoA C-acyltransferase (butanoyl-CoA) (r) (EC 2.3.1.16, 2.3.1.9), encoded by EKO11_1424 or EKO11_4514.
- 3-Oxohexanoyl-CoA + H+ + Nicotinamide adenine dinucleotide - reduced <=> (S)-3-Hydroxyhexanoyl-CoA + Nicotinamide adenine dinucleotide in the cytosol. 3-hydroxyacyl-CoA dehydrogenase (3-oxohexanoyl-CoA) (EC 1.1.1.211, 1.1.1.35), encoded by EKO11_4513 or EKO11_1425.
- (S)-3-Hydroxyhexanoyl-CoA + Nicotinamide adenine dinucleotide => Nicotinamide adenine dinucleotide - reduced + H+ + 3-Oxohexanoyl-CoA in the cytosol. 3-hydroxyacyl-CoA dehydrogenase (3-oxohexanoyl-CoA) (EC 1.1.1.211, 1.1.1.35), encoded by EKO11_4513 or EKO11_1425.
- Hexanoyl-CoA (n-C6:0CoA) + Acetyl-CoA <=> Coenzyme A + 3-Oxooctanoyl-CoA in the cytosol. Acetyl-CoA C-acyltransferase (hexanoyl-CoA) (r) (EC 2.3.1.9), encoded by EKO11_1424 or EKO11_4514.
- Nicotinamide adenine dinucleotide - reduced + H+ + 3-Oxooctanoyl-CoA <=> Nicotinamide adenine dinucleotide + (S)-3-Hydroxyoctanoyl-CoA in the cytosol. 3-hydroxyacyl-CoA dehydrogenase (3-oxooctanoyl-CoA) (EC 1.1.1.211, 1.1.1.35), encoded by EKO11_4513 or EKO11_1425.
- Nicotinamide adenine dinucleotide + (S)-3-Hydroxyoctanoyl-CoA => Nicotinamide adenine dinucleotide - reduced + H+ + 3-Oxooctanoyl-CoA in the cytosol. 3-hydroxyacyl-CoA dehydrogenase (3-oxooctanoyl-CoA) (EC 1.1.1.211, 1.1.1.35), encoded by EKO11_1425 or EKO11_4513.
- Octanoyl-CoA (n-C8:0CoA) + Acetyl-CoA <=> Coenzyme A + 3-Oxodecanoyl-CoA in the cytosol. Acetyl-CoA C-acyltransferase (octanoyl-CoA) (r) (EC 2.3.1.16, 2.3.1.9), encoded by EKO11_1424 or EKO11_4514.
- Nicotinamide adenine dinucleotide - reduced + H+ + 3-Oxodecanoyl-CoA <=> (S)-3-Hydroxydecanoyl-CoA + Nicotinamide adenine dinucleotide in the cytosol. 3-hydroxyacyl-CoA dehydrogenase (3-oxodecanoyl-CoA) (EC 1.1.1.211, 1.1.1.35), encoded by EKO11_4513 or EKO11_1425.
- (S)-3-Hydroxydecanoyl-CoA + Nicotinamide adenine dinucleotide => H+ + 3-Oxodecanoyl-CoA + Nicotinamide adenine dinucleotide - reduced in the cytosol. 3-hydroxyacyl-CoA dehydrogenase (3-oxodecanoyl-CoA) (EC 1.1.1.211, 1.1.1.35), encoded by EKO11_4513 or EKO11_1425.
- Decanoyl-CoA (n-C10:0CoA) + Acetyl-CoA <=> Coenzyme A + 3-Oxododecanoyl-CoA in the cytosol. Acetyl-CoA C-acyltransferase (decanoyl-CoA) (r) (EC 2.3.1.9), encoded by EKO11_1424 or EKO11_4514.
- Nicotinamide adenine dinucleotide - reduced + H+ + 3-Oxododecanoyl-CoA <=> (S)-3-Hydroxydodecanoyl-CoA + Nicotinamide adenine dinucleotide in the cytosol. 3-hydroxyacyl-CoA dehydrogenase (3-oxododecanoyl-CoA) (EC 1.1.1.211, 1.1.1.35), encoded by EKO11_4513 or EKO11_1425.
- (S)-3-Hydroxydodecanoyl-CoA + Nicotinamide adenine dinucleotide => Nicotinamide adenine dinucleotide - reduced + H+ + 3-Oxododecanoyl-CoA in the cytosol. 3-hydroxyacyl-CoA dehydrogenase (3-oxododecanoyl-CoA) (EC 1.1.1.211, 1.1.1.35), encoded by EKO11_4513 or EKO11_1425.
- Dodecanoyl-CoA (n-C12:0CoA) + Acetyl-CoA <=> Coenzyme A + 3-Oxotetradecanoyl-CoA in the cytosol. Acetyl-CoA C-acyltransferase (dodecanoyl-CoA) (r) (EC 2.3.1.16, 2.3.1.9), encoded by EKO11_1424 or EKO11_4514.
- H+ + 3-Oxotetradecanoyl-CoA + Nicotinamide adenine dinucleotide - reduced <=> (S)-3-Hydroxytetradecanoyl-CoA + Nicotinamide adenine dinucleotide in the cytosol. 3-hydroxyacyl-CoA dehydrogenase (3-oxotetradecanoyl-CoA) (EC 1.1.1.211, 1.1.1.35), encoded by EKO11_4513 or EKO11_1425.
- (S)-3-Hydroxytetradecanoyl-CoA + Nicotinamide adenine dinucleotide => Nicotinamide adenine dinucleotide - reduced + H+ + 3-Oxotetradecanoyl-CoA in the cytosol. 3-hydroxyacyl-CoA dehydrogenase (3-oxotetradecanoyl-CoA) (EC 1.1.1.211, 1.1.1.35), encoded by EKO11_4513 or EKO11_1425.
- Tetradecanoyl-CoA (n-C14:0CoA) + Acetyl-CoA <=> Coenzyme A + 3-Oxohexadecanoyl-CoA in the cytosol. Acetyl-CoA C-acyltransferase (tetradecanoyl-CoA) (r) (EC 2.3.1.155, 2.3.1.16, 2.3.1.9), encoded by EKO11_1424 or EKO11_4514.
- Nicotinamide adenine dinucleotide - reduced + 3-Oxohexadecanoyl-CoA + H+ <=> (S)-3-Hydroxyhexadecanoyl-CoA + Nicotinamide adenine dinucleotide in the cytosol. 3-hydroxyacyl-CoA dehydrogenase (3-oxohexadecanoyl-CoA) (EC 1.1.1.211, 1.1.1.35), encoded by EKO11_4513 or EKO11_1425.
- (S)-3-Hydroxyhexadecanoyl-CoA + Nicotinamide adenine dinucleotide => Nicotinamide adenine dinucleotide - reduced + H+ + 3-Oxohexadecanoyl-CoA in the cytosol. 3-hydroxyacyl-CoA dehydrogenase (3-oxohexadecanoyl-CoA) (EC 1.1.1.211, 1.1.1.35), encoded by EKO11_4513 or EKO11_1425.
- Coenzyme A + 3-Oxooctadecanoyl-CoA <=> Acetyl-CoA + Palmitoyl-CoA (n-C16:0CoA) in the cytosol. Acetyl-CoA acyltransferase (hexadecanoyl-CoA), (r), encoded by EKO11_1424 or EKO11_4514.
- Acetyl-CoA + ATP + Bicarbonate => Malonyl-CoA + H+ + ADP + Phosphate in the cytosol. Acetyl-CoA carboxylase (EC 6.4.1.2), encoded by EKO11_3733 and EKO11_1449 and EKO11_0470 and EKO11_0469.
- Malonyl-CoA + acyl carrier protein <=> Malonyl-[acyl-carrier protein] + Coenzyme A in the cytosol. Malonyl-CoA-ACP transacylase (EC 2.3.1.-, 2.3.1.0, 2.3.1.39), encoded by acpP and EKO11_2742.
- Acetyl-ACP + H+ + Malonyl-[acyl-carrier protein] => Acetoacetyl-ACP + CO2 + acyl carrier protein in the cytosol. Beta-ketoacyl-ACP synthase (EC 2.3.1.-, 2.3.1.179, 2.3.1.180), encoded by EKO11_1442 or EKO11_2739.
- Acetyl-CoA + acyl carrier protein <=> Coenzyme A + Acetyl-ACP in the cytosol. Acetyl-CoA ACP transacylase (EC 2.3.1.-, 2.3.1.179, 2.3.1.180), encoded by acpP and EKO11_2743.
- H+ + Malonyl-[acyl-carrier protein] + Acetyl-CoA => Acetoacetyl-ACP + CO2 + Coenzyme A in the cytosol. Beta-ketoacyl-ACP synthase (2) (EC 2.3.1.180), encoded by EKO11_2743.
- H+ + Malonyl-[acyl-carrier protein] => CO2 + Acetyl-ACP in the cytosol. Malonyl-ACP decarboxylase (EC 2.3.1, 4.1.1.87), encoded by EKO11_1442.
- Nicotinamide adenine dinucleotide - reduced + H+ + 3-Oxooctadecanoyl-CoA <=> (S)-3-Hydroxyoctadecanoyl-CoA + Nicotinamide adenine dinucleotide in the cytosol. 3-hydroxyacyl-CoA dehydrogenase (3-oxooctadecanoyl-CoA), peroxisomal (EC 1.1.1.35), encoded by EKO11_4513 or EKO11_1425.
- (S)-3-Hydroxyoctadecanoyl-CoA + Nicotinamide adenine dinucleotide => Nicotinamide adenine dinucleotide - reduced + H+ + 3-Oxooctadecanoyl-CoA in the cytosol. 3-hydroxyacyl-CoA dehydrogenase (3-oxooctadecanoyl-CoA) (EC 1.1.1.35), encoded by EKO11_4513 or EKO11_1425.

Genes: EKO11_1424, EKO11_4514, EKO11_3733, EKO11_1449, EKO11_0470, EKO11_0469, EKO11_3680, acpP, EKO11_2743, EKO11_4513, EKO11_1425, EKO11_1442, EKO11_2739, EKO11_2742

Subsystem: Membrane Lipid Metabolism